One subsystem of Path2Models BMID000000142243, a genome-scale metabolic model of Desulfitobacterium dichloroeliminans (strain LMG P-21439 / DCA1): 1 reaction and 4 genes.
The model assigns no subsystems; reactions are grouped by the KEGG pathway of their KEGG reaction, so a group may be only a fragment of its pathway. Arrows are two-way because the pipeline did not curate directions.

- sedoheptulose 7-phosphate(2-) + 1-deoxy-1-imino-D-erythrose 4-phosphate ⇌ 3-amino-3-deoxy-D-fructose 6-phosphate + D-ribose 5-phosphate in the intracellular. sedoheptulose-7-phosphate:D-glyceraldehyde-3-phosphate glycolaldehydetransferase (EC 2.2.1.-, 2.2.1.1), encoded by Desdi_3191 or Desdi_3192 or Desdi_3402 or Desdi_3403.

Subsystem: Biosynthesis of ansamycins